KBase model GCF_000259275.1: Pyruvate metabolism
Organism: Helicobacter cetorum MIT 99-5656
6 reactions and 4 genes.
The model file names no subsystems; reactions are grouped by the subsystem or pathway that their identifiers have in BiGG, VMH, KEGG or MetaCyc, so a group may be only a fragment of its pathway.

1. (R)-S-Lactoylglutathione hydrolase (rxn01274_c0), EC 3.1.2.6
   H2O + (R)-S-Lactoylglutathione -> GSH + H+ + D-Lactate  (cytosol)
   Genes: HCD_RS05845

2. acetyl-CoA:glyoxylate C-acetyltransferase (thioester-hydrolysing, carboxymethyl-forming) (rxn00330_c0), EC 2.3.3.9, 4.1.3.2
   H2O + Acetyl-CoA + Glyoxalate -> CoA + H+ + L-Malate  (cytosol)

3. (S)-Malate:(acceptor) oxidoreductase (rxn00935_c0), EC 1.1.5.4
   FAD + H+ + L-Malate <-> Oxaloacetate + FADH2  (cytosol)
   Genes: HCD_RS03595

4. (S)-Malate:NADP+ oxidoreductase(oxaloacetate-decarboxylating) (rxn00161_c0), EC 1.1.1.40
   NADP + L-Malate -> NADPH + CO2 + Pyruvate  (cytosol)
   Genes: HCD_RS04810

5. ATP:pyruvate,water phosphotransferase (rxn00147_c0), EC 2.7.9.2
   H2O + ATP + Pyruvate -> Phosphate + AMP + Phosphoenolpyruvate + 3 H+  (cytosol)
   Genes: HCD_RS03455

6. phosphate:oxaloacetate carboxy-lyase (adding phosphate;phosphoenolpyruvate-forming) (rxn00251_c0), EC 4.1.1.31
   H2O + CO2 + Phosphoenolpyruvate -> Phosphate + Oxaloacetate + H+  (cytosol)

Genes: HCD_RS03595, HCD_RS03455, HCD_RS04810, HCD_RS05845